Pathway: Toluene degradation - Klebsiella pneumoniae subsp. pneumoniae NTUH-K2044 (serotype K1)
KEGG pathway kpu00623
Organism: Klebsiella pneumoniae subsp. pneumoniae NTUH-K2044 (serotype K1) (Prokaryotes > Bacteria > Enterobacteria > Klebsiella)
Projected from a reference pathway through KEGG orthologs, so not all of it need apply to this organism.
Class: Metabolism > Xenobiotics biodegradation and metabolism

Toluene degradation, toluene => benzoate (module M00538, partly present):
(1) Toluene => Benzyl alcohol. Reaction R02550. No gene is listed for this step.
(2) Benzyl alcohol => Benzaldehyde. Benzyl alcohol + NAD+ <=> Benzaldehyde + NADH + H+ (R01763, EC 1.1.1.90). Catalysed by aryl-alcohol dehydrogenase: KP1_3012.
(3) Benzaldehyde => Benzoate. Benzaldehyde + NAD+ + H2O <=> Benzoate + NADH + H+ (R01419, EC 1.2.1.28). Catalysed by benzaldehyde dehydrogenase (NAD): KP1_2982.

Further reactions:
- 3-Hydroxybenzaldehyde => 3-Hydroxybenzoate. 3-Hydroxybenzaldehyde + NAD+ + H2O <=> 3-Hydroxybenzoate + NADH + H+ (R07667, EC 1.2.1.28). Catalysed by benzaldehyde dehydrogenase (NAD): KP1_2982.
- 4-Hydroxybenzaldehyde => 4-Hydroxybenzoate. 4-Hydroxybenzaldehyde + NAD+ + H2O <=> 4-Hydroxybenzoate + NADH + H+ (R01293, EC 1.2.1.28). Catalysed by benzaldehyde dehydrogenase (NAD): KP1_2982.
- 4-Methylcatechol => 3-Methyl-cis,cis-hexadienedioate. 4-Methylcatechol + Oxygen <=> 3-Methyl-cis,cis-hexadienedioate (R05299, EC 1.13.11.1). Catalysed by catechol 1,2-dioxygenase: KP1_2939.
- 3-Methyl-cis,cis-hexadienedioate => 4-Methylmuconolactone. 4-Methylmuconolactone <=> 3-Methyl-cis,cis-hexadienedioate (R05300, EC 5.5.1.1). Catalysed by muconate cycloisomerase: KP1_2941.
- 3-Methyl-cis,cis-hexadienedioate <=> 3-Methylmuconolactone (R09229, EC 5.5.1.1). Catalysed by muconate cycloisomerase: KP1_2941.
- 3-Chloro-2-methyldienelactone => 3-Chloro-2-methylmaleylacetate. 3-Chloro-2-methyldienelactone + H2O <=> 3-Chloro-2-methylmaleylacetate (R09220, EC 3.1.1.45). Catalysed by carboxymethylenebutenolidase: KP1_4697, ysgA (KP1_0188).
- 2-Chloro-5-methyl-cis-dienelactone => 2-Chloro-5-methylmaleylacetate. 2-Chloro-5-methyl-cis-dienelactone + H2O <=> 2-Chloro-5-methylmaleylacetate (R09222, EC 3.1.1.45). Catalysed by carboxymethylenebutenolidase: KP1_4697, ysgA.
